One subsystem of Lactobacillus_SEED_model (SystemsBioinformatics/pub-data), a genome-scale metabolic model of an organism or community that the file does not name: 16 reactions and 17 genes.
The model file names no subsystems; reactions are grouped by the subsystem or pathway that their identifiers have in BiGG, VMH, KEGG or MetaCyc, so a group may be only a fragment of its pathway.

reaction | equation | compartment | EC | gene rule | PMID
ATP shikimate 3 phosphotransferase | ATP + Shikimate <=> H+ + ADP + 3-phosphoshikimate | cytosol_0 | 2.7.1.71 | NC_004567.2_prot_YP_004889793.1_1682 | -
Phosphoenolpyruvate 3 phosphoshikimate 5 O 1 carboxyvinyl transferase | Phosphoenolpyruvate + 3-phosphoshikimate => Phosphate + 5-O--1-Carboxyvinyl-3-phosphoshikimate | cytosol_0 | 2.5.1.19 | unknown gene | -
5 O 1 Carboxyvinyl 3 phosphoshikimate phosphate lyase chorismate forming | 5-O--1-Carboxyvinyl-3-phosphoshikimate => Phosphate + Chorismate | cytosol_0 | 4.2.3.5 | NC_004567.2_prot_YP_004889797.1_1686 | -
Chorismate pyruvate lyase amino accepting | L-Glutamine + Chorismate => H+ + Pyruvate + L-Glutamate + Anthranilate | cytosol_0 | 4.1.3.27 | NC_004567.2_prot_YP_004889471.1_1366 and unknown gene | -
N 5 Phospho D ribosylanthranilate pyrophosphate phosphoribosyl transferase | PRPP + Anthranilate => PPi + H+ + N-5-phosphoribosyl-anthranilate | cytosol_0 | 2.4.2.18 | NC_004567.2_prot_YP_004889473.1_1368 | -
N 5 Phospho beta D ribosylanthranilate ketol isomerase | N-5-phosphoribosyl-anthranilate <=> 1-(2-carboxyphenylamino)-1-deoxyribulose 5-phosphate | cytosol_0 | 5.3.1.24 | NC_004567.2_prot_YP_004889475.1_1370 | -
1 2 Carboxyphenylamino 1 deoxy D ribulose 5 phosphate carboxy lyasecyclizing | H+ + 1-(2-carboxyphenylamino)-1-deoxyribulose 5-phosphate => H2O + CO2 + Indoleglycerol phosphate | cytosol_0 | 4.1.1.48 | NC_004567.2_prot_YP_004889474.1_1369 | -
1S 2R 1 C indol 3 ylglycerol 3 phosphate D glyceraldehyde 3 phosphate lyase | Indoleglycerol phosphate <=> Glyceraldehyde3-phosphate + indol | cytosol_0 | 4.1.2.8, 4.2.1.20 | NC_004567.2_prot_YP_004889476.1_1371 and NC_004567.2_prot_YP_004889477.1_1372 | -
L serine hydro lyase adding indole L tryptophan forming | L-Serine + indol => H2O + L-Tryptophan | cytosol_0 | 4.2.1.122, 4.2.1.20 | NC_004567.2_prot_YP_004889476.1_1371 and NC_004567.2_prot_YP_004889477.1_1372 | -
chorismate pyruvate lyase amino accepting anthranilate forming | NH3 + Chorismate => H+ + H2O + Pyruvate + Anthranilate | cytosol_0 | 4.1.3.27 | NC_004567.2_prot_YP_004889471.1_1366 and unknown gene | -
Prephenate NAD plus oxidoreductasedecarboxylating | NAD + Prephenate => NADH + CO2 + p-hydroxyphenylpyruvate | cytosol_0 | 1.3.1.12 | NC_004567.2_prot_YP_004889794.1_1683 | -
Prephenate NADP plus oxidoreductasedecarboxylating | NADP + Prephenate => CO2 + NADPH + p-hydroxyphenylpyruvate | cytosol_0 | 1.3.1.13 | NC_004567.2_prot_YP_004889794.1_1683 | -
Shikimate NADP plus 3 oxidoreductase | NADP + Shikimate <=> H+ + NADPH + 3-Dehydroshikimate | cytosol_0 | 1.1.1.25, 1.1.1.282 | NC_004567.2_prot_YP_004890976.1_2839 or NC_004567.2_prot_YP_004889003.1_905 or NC_004567.2_prot_YP_004890980.1_2843 or NC_004567.2_prot_YP_004890981.1_2844 | -
Phosphoenolpyruvate D erythrose 4 phosphate C 1 carboxyvinyltransferase phosphate hydrolysing 2 carboxy 2 oxoethyl forming | H2O + Phosphoenolpyruvate + D-Erythrose4-phosphate => Phosphate + DAHP | cytosol_0 | 2.5.1.54, 4.1.2.15 | unknown genes and NC_004567.2_prot_YP_004889004.1_906 | -
2 Dehydro 3 deoxy D arabino heptonate 7 phosphate phosphate lyase cyclyzing | DAHP => Phosphate + 5-Dehydroquinate | cytosol_0 | 4.2.3.4 | NC_004567.2_prot_YP_004889005.1_907 | -
3 Dehydroquinate hydro lyase | 5-Dehydroquinate => H2O + 3-Dehydroshikimate | cytosol_0 | 4.2.1.10 | NC_004567.2_prot_YP_004890975.1_2838 or NC_004567.2_prot_YP_004890417.1_2302 | -

Genes: NC_004567.2_prot_YP_004889476.1_1371, NC_004567.2_prot_YP_004889477.1_1372, NC_004567.2_prot_YP_004889793.1_1682, NC_004567.2_prot_YP_004889794.1_1683, NC_004567.2_prot_YP_004889005.1_907, NC_004567.2_prot_YP_004889471.1_1366, NC_004567.2_prot_YP_004890976.1_2839, NC_004567.2_prot_YP_004889003.1_905, NC_004567.2_prot_YP_004890980.1_2843, NC_004567.2_prot_YP_004890981.1_2844, NC_004567.2_prot_YP_004889797.1_1686, NC_004567.2_prot_YP_004889475.1_1370, NC_004567.2_prot_YP_004889473.1_1368, NC_004567.2_prot_YP_004890975.1_2838, NC_004567.2_prot_YP_004890417.1_2302, NC_004567.2_prot_YP_004889004.1_906, NC_004567.2_prot_YP_004889474.1_1369

Subsystem: Phenylalanine, tyrosine and tryptophan biosynthesis